all-trans-farnesol biosynthesis in an organism or community that the file does not name
Subsystem of Fischerella-sp-NIES-3754 (paromita98/RECONSTRUCTION-OF-GENOME-SCALE-METABOLIC-MODEL), a genome-scale metabolic model of an organism or community that the file does not name. It holds 4 reactions and 2 genes.

reaction | equation | compartment | EC | gene rule | PMID
rxn00830_c0: Isopentenyl-diphosphate delta3-delta2-isomerase | Isopentenyldiphosphate ⇌ DMAPP | cytosol | 5.3.3.2 | NZ_AP017305_1_5694808_5693852 | -
rxn01213_c0: Dimethylallyl-diphosphate:isopentenyl-diphosphate | Isopentenyldiphosphate + DMAPP ⇌ PPi + H+ + Geranyldiphosphate | cytosol | 2.5.1.1 | NZ_AP017305_1_4583864_4582977 | -
rxn01466_c0: Geranyl-diphosphate:isopentenyl-diphosphate geranyltrans-transferase | Isopentenyldiphosphate + Geranyldiphosphate → PPi + H+ + Farnesyldiphosphate | cytosol | 2.5.1.10 | - | -
rxn13773_c0: Isopentenyl phosphate isomerase | Isopentenyl phosphate ⇌ DMAP | cytosol | 5.3.3.2 | NZ_AP017305_1_5694808_5693852 | -

Genes: NZ_AP017305_1_5694808_5693852, NZ_AP017305_1_4583864_4582977